One subsystem of bin17.fa_assembly.RAST.mdl (vicru93/Community-scale-metabolic-modelling-in-AD), a genome-scale metabolic model of an organism or community that the file does not name: 17 reactions and 15 genes.
The model file names no subsystems; reactions are grouped by the subsystem or pathway that their identifiers have in BiGG, VMH, KEGG or MetaCyc, so a group may be only a fragment of its pathway.

reaction | equation | compartment | EC | gene rule | PMID
UTP:D-Tagatose 6-phosphate 1-phosphotransferase | UTP + D-Tagatose 6-phosphate => UDP + H+ + D-Tagatose 1,6-biphosphate | cytosol | 2.7.1.11 | bin17.fa_assembly.RAST.CDS.20 and bin17.fa_assembly.RAST.CDS.20_mRNA and bin17.fa_assembly.RAST.CDS.1955_mRNA and bin17.fa_assembly.RAST.CDS.1955 | -
ATP:D-tagatose-6-phosphate 1-phosphotransferase | ATP + D-Tagatose 6-phosphate <=> ADP + H+ + D-Tagatose 1,6-biphosphate | cytosol | 2.7.1.144, 2.7.1.11, 2.7.1.56 | bin17.fa_assembly.RAST.CDS.20 and bin17.fa_assembly.RAST.CDS.20_mRNA and bin17.fa_assembly.RAST.CDS.1955_mRNA and bin17.fa_assembly.RAST.CDS.1955 | -
ITP:D-Tagatose 6-phosphate 1-phosphotransferase | ITP + D-Tagatose 6-phosphate <=> H+ + IDP + D-Tagatose 1,6-biphosphate | cytosol | 2.7.1.11 | bin17.fa_assembly.RAST.CDS.20 and bin17.fa_assembly.RAST.CDS.20_mRNA and bin17.fa_assembly.RAST.CDS.1955_mRNA and bin17.fa_assembly.RAST.CDS.1955 | -
3-O-alpha-D-Galactosyl-1D-myo-inositol galactohydrolase | H2O + Galactinol <=> Galactose + L-Inositol | cytosol | 3.2.1.22 | bin17.fa_assembly.RAST.CDS.1640 and bin17.fa_assembly.RAST.CDS.1640_mRNA | -
Epimelibiose galactohydrolase | H2O + Epimelibiose <=> Galactose + D-Mannose | cytosol | 3.2.1.22 | bin17.fa_assembly.RAST.CDS.1640 and bin17.fa_assembly.RAST.CDS.1640_mRNA | -
melibiose galactohydrolase | H2O + Melibiose <=> D-Glucose + Galactose | cytosol | 3.2.1.22 | bin17.fa_assembly.RAST.CDS.1640 and bin17.fa_assembly.RAST.CDS.1640_mRNA | -
Galactosylglycerol galactohydrolase | H2O + Galactosylglycerol <=> Glycerol + Galactose | cytosol | 3.2.1.22 | bin17.fa_assembly.RAST.CDS.1640 and bin17.fa_assembly.RAST.CDS.1640_mRNA | -
ATP:D-galactose 1-phosphotransferase | ATP + Galactose => ADP + H+ + D-Galactose 1-phosphate | cytosol | 2.7.1.6 | bin17.fa_assembly.RAST.CDS.1670 and bin17.fa_assembly.RAST.CDS.1670_mRNA | -
ATP:D-galactose 1-phosphotransferase | ATP + alpha-D-Galactose <=> ADP + H+ + D-Galactose 1-phosphate | cytosol | 2.7.1.6 | bin17.fa_assembly.RAST.CDS.1670 and bin17.fa_assembly.RAST.CDS.1670_mRNA | -
Melibiitol galactohydrolase | H2O + Melibiitol <=> Galactose + Sorbitol | cytosol | 3.2.1.22 | bin17.fa_assembly.RAST.CDS.1640 and bin17.fa_assembly.RAST.CDS.1640_mRNA | -
Lactose galactohydrolase | H2O + LACT <=> Galactose + ALPHA-D-GLUCOSE | cytosol | 3.2.1.23, 3.2.1.108 | bin17.fa_assembly.RAST.CDS.1175_mRNA and bin17.fa_assembly.RAST.CDS.1175 and bin17.fa_assembly.RAST.CDS.921 | -
CTP:D-Tagatose 6-phosphate 1-phosphotransferase | CTP + D-Tagatose 6-phosphate => H+ + CDP + D-Tagatose 1,6-biphosphate | cytosol | 2.7.1.11 | bin17.fa_assembly.RAST.CDS.20 and bin17.fa_assembly.RAST.CDS.20_mRNA and bin17.fa_assembly.RAST.CDS.1955_mRNA and bin17.fa_assembly.RAST.CDS.1955 | -
UDPglucose 4-epimerase | UDP-glucose <=> UDP-galactose | cytosol | 5.1.3.2 | bin17.fa_assembly.RAST.CDS.1071_mRNA and bin17.fa_assembly.RAST.CDS.1071 | -
N-Acetyl-D-galactosamine 6-phosphate amidohydrolase | H2O + N-Acetyl-D-galactosamine 6-phosphate <=> Acetate + D-Galactosamine 6-phosphate | cytosol | 3.5.1.25 | bin17.fa_assembly.RAST.CDS.2047_mRNA and bin17.fa_assembly.RAST.CDS.2047 | -
a-galactosidase (stachyose) | H2O + Stachyose => Galactose + Melitose | cytosol | 3.2.1.22 | bin17.fa_assembly.RAST.CDS.1640 and bin17.fa_assembly.RAST.CDS.1640_mRNA | -
Raffinose galactohydrolase | H2O + Melitose => Sucrose + Galactose | cytosol | 3.2.1.22 | bin17.fa_assembly.RAST.CDS.1640 and bin17.fa_assembly.RAST.CDS.1640_mRNA | -
rxn03838 | H2O + Manninotriose => Galactose + Melibiose | cytosol | 3.2.1.22 | bin17.fa_assembly.RAST.CDS.1640 and bin17.fa_assembly.RAST.CDS.1640_mRNA | -

Subsystem: Galactose metabolism